L-arginine biosynthesis III (via N-acetyl-L-citrulline) in Parabacteroides merdae ATCC 43184
Subsystem of Generated by homology with MetaCyc database (JunGeng/Microbiota-D3), a genome-scale metabolic model of Parabacteroides merdae ATCC 43184. It holds 3 reactions and 4 genes.

- ATP + L-aspartate + L-citrulline → AMP + L-arginino-succinate + diphosphate + H+ in the system. arginosuccinate synthetase;argininosuccinate synthase (EC 6.3.4.5), encoded by DY317_RS05790.
- L-arginino-succinate ⇌ L-arginine + fumarate in the system. argininosuccinate lyase;argininosuccinase (EC 4.3.2.1), encoded by argH.
- 2 ATP + L-glutamine + hydrogencarbonate + H2O → 2 ADP + carbamoyl phosphate + L-glutamate + 2 H+ + phosphate in the system. carbamoyl phosphate synthase;carbamoyl-phosphate synthetase;carbamoyl phosphate synthetase;glutamine-dependent carbamoyl-phosphate synthase;carbamoyl-phosphate synthase (glutamine-hydrolysing) (EC 6.3.5.5), encoded by carB or carB or carA.

Genes: DY317_RS05790, argH, carB, carA